Glutamate metabolism in Lactobacillus brevis subsp gravesensis ATCC 27305
Subsystem of AGORA2 Lactobacillus brevis subsp gravesensis ATCC 27305, a genome-scale metabolic model of Lactobacillus brevis subsp gravesensis ATCC 27305, version 2.01. It holds 8 reactions and 8 genes.
Reactions are grouped by the subsystem they have in other AGORA2 strains.

- D-Glutamate <=> L-glutamate in the cytoplasm. glutamate racemase (EC 5.1.1.3), encoded by 525310.3.2084.peg.
- ATP + L-glutamate + Ammonium => ADP + L-glutamine + H+ + phosphate in the cytoplasm. Glutamine Synthetase (EC 6.3.1.2), encoded by 525310.3.2369_18.peg or 525310.3.778_18.peg.
- 2 L-glutamate + NADP+ <=> 2-Oxoglutarate + L-glutamine + H+ + NADPH in the cytoplasm. L-Glutamate:NADP+ oxidoreductase (transaminating) (EC 1.4.1.13), encoded by 525310.3.peg.346.
- 4-Aminobutanoate + 2-Oxoglutarate => L-glutamate + Succinic semialdehyde in the cytoplasm. 4-aminobutyrate transaminase (EC 2.6.1.19), encoded by 525310.3.peg.1643.
- L-glutamate + H+ => 4-Aminobutanoate + CO2 in the cytoplasm. Glutamate Decarboxylase (EC 4.1.1.15), no gene assigned.
- L-glutamate + H2O + NADP+ <=> 2-Oxoglutarate + H+ + NADPH + Ammonium in the cytoplasm. glutamate dehydrogenase (NADP) (EC 1.4.1.4), encoded by 525310.3.1276_8.peg.
- 2-Oxoglutarate + L-glutamine + H+ + NADH => 2 L-glutamate + NAD+ in the cytoplasm. glutamate synthase (NADH2) (EC 1.4.1.13), encoded by 525310.3.346_1.peg.
- 2-Oxoglutarate + L-glutamine + H+ + NADPH => 2 L-glutamate + NADP+ in the cytoplasm. glutamate synthase (NADPH) (EC 1.4.1.13), encoded by 525310.3.peg.345 and 525310.3.peg.346.

Genes: 525310.3.peg.1643, 525310.3.2369_18.peg, 525310.3.778_18.peg, 525310.3.1276_8.peg, 525310.3.peg.346, 525310.3.2084.peg, 525310.3.346_1.peg, 525310.3.peg.345